Phenylalanine metabolism in Bacteroides helcogenes (strain ATCC 35417 / DSM 20613 / JCM 6297 / P 36-108)
Subsystem of Path2Models BMID000000141654, a genome-scale metabolic model of Bacteroides helcogenes (strain ATCC 35417 / DSM 20613 / JCM 6297 / P 36-108). It holds 11 reactions and 9 genes.
The model assigns no subsystems; reactions are grouped by the KEGG pathway of their KEGG reaction, so a group may be only a fragment of its pathway. Arrows are two-way because the pipeline did not curate directions.

reaction | equation | compartment | EC | gene rule | PMID
MNXR32168_i: L-Phenylalanine:2-oxoglutarate aminotransferase | 2-oxoglutarate + L-phenylalanine <=> keto-phenylpyruvate + L-glutamate | intracellular | 2.6.1.1, 2.6.1.24, 2.6.1.42, 2.6.1.5, 2.6.1.57, 2.6.1.58, 2.6.1.60, 2.6.1.7, 2.6.1.9 | Bache_2986 or Bache_0214 or Bache_2087 or MetaCyc_GHID_226_MONOMER | -
MNXR7121_i: L-phenylalanine:NAD+ oxidoreductase (deaminating) | H2O + NAD(+) + L-phenylalanine <=> H(+) + NADH(2-) + NH4(+) + keto-phenylpyruvate | intracellular | 1.4.1.20, 1.4.1.9 | Bache_0214 or Bache_2087 or Bache_2986 | -
MNXR60328_i: (S)-3-hydroxyacyl-CoA:NAD+ oxidoreductase | H(+) + NADH(2-) + 3-oxoadipyl-CoA(5-) <=> 3-hydroxyadipyl-CoA + NAD(+) | intracellular | 1.1.1.157, 1.1.1.35 | - | -
MNXR353_i: acetaldehyde:NAD+ oxidoreductase (CoA-acetylating) | H(+) + NADH(2-) + acetyl-CoA(4-) <=> CoA + acetaldehyde + NAD(+) | intracellular | 1.2.1.10 | - | -
MNXR10200_i: L-Phenylalanine:oxygen oxidoreductase (deaminating) | H2O + dioxygen + L-phenylalanine <=> NH4(+) + keto-phenylpyruvate + hydrogen peroxide | intracellular | 1.4.3.2 | Bache_0214 or Bache_2087 or Bache_2986 | -
MNXR8072_i: L-phenylalanine:pyruvate aminotransferase | pyruvate + L-phenylalanine <=> keto-phenylpyruvate + L-alanine zwitterion | intracellular | 2.6.1.58 | Bache_0214 or Bache_2087 or Bache_2986 | -
MNXR61239_i: 2-oxepin-2(3H)-ylideneacetyl-CoA hydrolyase | H2O + oxepin-CoA <=> 3-oxo-5,6-dehydrosuberyl-CoA semialdehyde | intracellular | 3.7.1.16 | - | -
MNXR61234_i: 3-oxo-5,6-dehydrosuberyl-CoA semialdehyde:NADP+ oxidoreductase | H2O + 3-oxo-5,6-dehydrosuberyl-CoA semialdehyde + NADP(+) <=> 2 H(+) + 3-oxo-5,6-dehydrosuberyl-CoA + NADPH | intracellular | 1.17.1.7 | - | -
MNXR19039_i: 2-(1,2-epoxy-1,2-dihydrophenyl)acetyl-CoA isomerase | oxepin-CoA <=> 2-(1,2-epoxy-1,2-dihydrophenyl)acetyl-CoA | intracellular | 5.3.3.18 | MetaCyc_GHID_2816_MONOMER | -
MNXR19040_i: phenylacetyl-CoA:oxygen oxidoreductase (1,2-epoxidizing) | H2O + 2-(1,2-epoxy-1,2-dihydrophenyl)acetyl-CoA + NADP(+) <=> H(+) + dioxygen + phenylacetyl-CoA(4-) + NADPH | intracellular | 1.14.13.149 | - | -
MNXR4073_i: Phenylacetate:CoA ligase | diphosphate(3-) + AMP + phenylacetyl-CoA(4-) <=> CoA + ATP + phenylacetate | intracellular | 6.2.1.-, 6.2.1.30 | Bache_2134 or Bache_2832 or MetaCyc_GHID_2189_MONOMER or MetaCyc_GHID_2906_MONOMER | -

Genes: Bache_2134, Bache_2832, MetaCyc_GHID_2189_MONOMER, MetaCyc_GHID_2906_MONOMER, Bache_2986, Bache_0214, Bache_2087, MetaCyc_GHID_226_MONOMER, MetaCyc_GHID_2816_MONOMER